Pyrimidine metabolism in Bacteroides cellulosilyticus
Subsystem of 246787.511 (emmamglass/ProbioticsAndWomensHealth), a genome-scale metabolic model of Bacteroides cellulosilyticus. It holds 63 reactions and 55 genes.
The model file names no subsystems; reactions are grouped by the subsystem or pathway that their identifiers have in BiGG, VMH, KEGG or MetaCyc, so a group may be only a fragment of its pathway.
Identifiers like dun:FDZ78_08885 are KEGG genes, often of other species, which seem to stand in for this genome's matching genes.

reaction | equation | compartment | EC | gene rule | PMID
rxn29952_c: 5'-Nucleotidase (Dcmp) | dCMP + H2O => Deoxycytidine + Phosphate | cytosol | 3.1.3.-, 3.1.3.5 | dun:FDZ78_08885 or afs:AFR_42125 or bcel:BcellWH2_02041 or bcel:BcellWH2_03932 or bcel:BcellWH2_03712 or ego:BBD34_12355 | -
rxn01800_c: Deoxycytidine aminohydrolase | H2O + H+ + Deoxycytidine <=> NH3 + Deoxyuridine | cytosol | 3.5.4.14, 3.5.4.5 | bcel:BcellWH2_05149 | -
rxn01518_c: ATP:deoxyuridine 5'-phosphotransferase | ATP + Deoxyuridine <=> ADP + H+ + dUMP | cytosol | 2.7.1.21 | bcel:BcellWH2_03708 | -
rxn29956_c: 5'-Nucleotidase (Dump) | dUMP + H2O => Deoxyuridine + Phosphate | cytosol | 3.1.3.5 | dun:FDZ78_08885 or afs:AFR_42125 or bcel:BcellWH2_02041 or bcel:BcellWH2_03932 or bcel:BcellWH2_03712 or ego:BBD34_12355 | -
rxn01799_c: deoxyuridine:orthophosphate 2-deoxy-D-ribosyltransferase | Phosphate + Deoxyuridine <=> Uracil + deoxyribose-1-phosphate | cytosol | 2.4.2.1, 2.4.2.23, 2.4.2.3 | bcel:BcellWH2_04607 or bcel:BcellWH2_01482 | -
rxn01366_c: Uridine:Phosphate Alpha-D-Ribosyltransferase | Phosphate + Uridine <=> Uracil + Ribose 1-phosphate | cytosol | 2.4.2.2, 2.4.2.3 | bcel:BcellWH2_04607 | -
rxn29942_c: UMP diphosphorylase | Uracil + PRPP => PPi + H+ + UMP | cytosol | 2.4.2.9 | bcel:BcellWH2_03196 | -
rxn31059_c: Rxnqt-4150 | UMP + H2O => Uridine + Phosphate | cytosol | 3.1.3.5 | dun:FDZ78_08885 or afs:AFR_42125 or bcel:BcellWH2_02041 or bcel:BcellWH2_03932 or bcel:BcellWH2_03712 or ego:BBD34_12355 | -
rxn00715_c: ITP:uridine 5'-phosphotransferase | ITP + Uridine <=> IDP + H+ + UMP | cytosol | 2.7.1.48 | bcel:BcellWH2_03274 or bcel:BcellWH2_01129 | -
rxn00707_c: ITP:cytidine 5'-phosphotransferase | ITP + Cytidine <=> CMP + H+ + IDP | cytosol | 2.7.1.48 | bcel:BcellWH2_03274 or bcel:BcellWH2_01129 | -
rxn32095_c: Ump Kinase | ATP + H+ + UMP <=> ADP + UDP | cytosol | 2.7.4.14, 2.7.4.22, 2.7.4.4 | eel:EUBELI_01147 or bcel:BcellWH2_01537 or bcel:BcellWH2_03830 | -
rxn01679_c: dUTP:uridine 5'-phosphotransferase | dUTP + Uridine <=> H+ + UMP + dUDP | cytosol | 2.7.1.48 | bcel:BcellWH2_03274 or bcel:BcellWH2_01129 | -
rxn01370_c: dGTP:uridine 5'-phosphotransferase | dGTP + Uridine <=> H+ + UMP + dGDP | cytosol | 2.7.1.48 | bcel:BcellWH2_03274 or bcel:BcellWH2_01129 | -
rxn38833_c: GTP:uridine 5'-phosphotransferase | GTP + Uridine <=> GDP + H+ + UMP | cytosol | 2.7.1.48 | bcel:BcellWH2_03274 or bcel:BcellWH2_01129 | -
rxn00712_c: UTP:uridine 5'-phosphotransferase | UTP + Uridine <=> UDP + H+ + UMP | cytosol | 2.7.1.48 | bcel:BcellWH2_03274 or bcel:BcellWH2_01129 | -
rxn01674_c: dCTP:uridine 5'-phosphotransferase | Uridine + dCTP <=> H+ + UMP + dCDP | cytosol | 2.7.1.48 | bcel:BcellWH2_03274 or bcel:BcellWH2_01129 | -
rxn01516_c: dTTP:uridine 5'-phosphotransferase | Uridine + TTP <=> H+ + UMP + dTDP | cytosol | 2.7.1.48 | bcel:BcellWH2_03274 or bcel:BcellWH2_01129 | -
rxn38831_c: ATP:uridine 5'-phosphotransferase | ATP + Uridine <=> ADP + H+ + UMP | cytosol | 2.7.1.48 | bcel:BcellWH2_03274 or bcel:BcellWH2_01129 | -
rxn01129_c: dATP:uridine 5'-phosphotransferase | dATP + Uridine <=> H+ + UMP + dADP | cytosol | 2.7.1.48 | bcel:BcellWH2_03274 or bcel:BcellWH2_01129 | -
rxn01128_c: dATP:cytidine 5'-phosphotransferase | dATP + Cytidine <=> CMP + H+ + dADP | cytosol | 2.7.1.48 | bcel:BcellWH2_03274 or bcel:BcellWH2_01129 | -
rxn01515_c: dTTP:cytidine 5'-phosphotransferase | TTP + Cytidine <=> dTDP + CMP + H+ | cytosol | 2.7.1.48 | bcel:BcellWH2_03274 or bcel:BcellWH2_01129 | -
rxn32898_c: Dtdp Phosphotransferase | ATP + dTDP <=> ADP + TTP | cytosol | 2.7.4.6 | bcel:BcellWH2_04463 | -
rxn28376_c: Cytidylate Kinase | ATP + H+ + dCMP <=> dCDP + ADP | cytosol | 2.7.4.14, 2.7.4.25 | eel:EUBELI_01147 or bcel:BcellWH2_01537 | -
rxn30430_c: 2'-Deoxycytidine diphosphate:oxidized-thioredoxin 2'-oxidoreductase | CDP + trdrd <=> H2O + dCDP + trdox | cytosol | 1.17.4.1 | bcel:BcellWH2_00718 or bcel:BcellWH2_00717 or apr:Apre_1700 or bcel:BcellWH2_01612 | -
rxn01705_c: dCTP:cytidine 5'-phosphotransferase | dCTP + Cytidine <=> CMP + H+ + dCDP | cytosol | 2.7.1.48 | bcel:BcellWH2_03274 or bcel:BcellWH2_01129 | -
rxn32308_c: Dcdp Phosphotransferase | ATP + dCDP <=> ADP + dCTP | cytosol | 2.7.4.6 | bcel:BcellWH2_04463 | -
rxn05235_c: 2'-Deoxyuridine 5'-Triphosphate:Oxydized-Thioredoxin 2'-Oxidoreductase | CTP + trdrd <=> H2O + dCTP + trdox | cytosol | 1.17.4.2 | cfm:BJL90_04050 | -
rxn32758_c: Thioredoxin Reductase (Nadph) | NADPH + H+ + trdox <=> NADP + trdrd | cytosol | 1.6.4.5, 1.8.1.9 | bcel:BcellWH2_04345 or daf:Desaf_2502 or mjd:JDM601_2244 or myv:G155_13275 or myn:MyAD_13165 or tfa:BW733_11380 or mmi:MMAR_2277 or req:REQ_25220 or riv:Riv7116_3851 | -
rxn30431_c: 2'-Deoxyuridine 5'-diphosphate:oxidized-thioredoxin | UDP + trdrd <=> dUDP + H2O + trdox | cytosol | 1.17.4.1 | bcel:BcellWH2_00718 or bcel:BcellWH2_00717 or apr:Apre_1700 or bcel:BcellWH2_01612 | -
rxn01706_c: dUTP:cytidine 5'-phosphotransferase | dUTP + Cytidine <=> CMP + H+ + dUDP | cytosol | 2.7.1.48 | bcel:BcellWH2_03274 or bcel:BcellWH2_01129 | -
rxn33340_c: Dudp Phosphotransferase | ATP + dUDP <=> ADP + dUTP | cytosol | 2.7.4.6 | bcel:BcellWH2_04463 | -
rxn32257_c: Dutp Pyrophosphatase | H2O + dUTP => PPi + 2 H+ + dUMP | cytosol | 3.6.1.19, 3.6.1.23 | bcel:BcellWH2_02334 or bun:Bun01g_36390 or bcel:BcellWH2_02799 | -
rxn31917_c: Dcmp Aminohydrolase | H2O + H+ + dCMP <=> NH3 + dUMP | cytosol | 3.5.4.12 | bcel:BcellWH2_04204 | -
rxn32556_c: 5,10-Methylenetetrahydrofolate:dUMP C-methyltransferase | 5-10-Methylenetetrahydrofolate + dUMP => dTMP + Dihydrofolate | cytosol | 2.1.1.45 | bcel:BcellWH2_01522 | -
rxn29955_c: 5'-nucleotidase (dTMP) | dTMP + H2O => Thymidine + Phosphate | cytosol | 3.1.3.35, 3.1.3.5 | dun:FDZ78_08885 or afs:AFR_42125 or bcel:BcellWH2_02041 or bcel:BcellWH2_03932 or bcel:BcellWH2_03712 or ego:BBD34_12355 | -
rxn01143_c: ATP:thymidine 5'-phosphotransferase | Thymidine + ATP <=> dTMP + ADP + H+ | cytosol | 2.7.1.21 | bcel:BcellWH2_03708 | -
rxn05236_c: 2'-Deoxyuridine 5'-Triphosphate:Oxydized-Thioredoxin 2'-Oxidoreductase | UTP + trdrd <=> H2O + dUTP + trdox | cytosol | 1.17.4.2 | cfm:BJL90_04050 | -
rxn01510_c: dGTP:cytidine 5'-phosphotransferase | dGTP + Cytidine <=> CMP + H+ + dGDP | cytosol | 2.7.1.48 | bcel:BcellWH2_03274 or bcel:BcellWH2_01129 | -
rxn33463_c: Cytidine Deaminase | H2O + H+ + Cytidine <=> NH3 + Uridine | cytosol | 3.5.4.5 | bcel:BcellWH2_05149 | -
rxn32982_c: Cytidine-5'-Monophosphate Phosphohydrolase | CMP + H2O => Cytidine + Phosphate | cytosol | 3.1.3.5, 3.1.3.91 | dun:FDZ78_08885 or afs:AFR_42125 or bcel:BcellWH2_02041 or bcel:BcellWH2_03932 or bcel:BcellWH2_03712 or ego:BBD34_12355 | -
rxn00368_c: UTP:cytidine 5'-phosphotransferase | UTP + Cytidine <=> UDP + CMP + H+ | cytosol | 2.7.1.48 | bcel:BcellWH2_03274 or bcel:BcellWH2_01129 | -
rxn00365_c: ATP:cytidine 5'-phosphotransferase | ATP + Cytidine <=> ADP + CMP + H+ | cytosol | 2.7.1.-, 2.7.1.213, 2.7.1.48 | bcel:BcellWH2_03274 or bcel:BcellWH2_01129 | -
rxn00369_c: GTP:cytidine 5'-phosphotransferase | GTP + Cytidine <=> GDP + CMP + H+ | cytosol | 2.7.1.-, 2.7.1.48 | bcel:BcellWH2_03274 or bcel:BcellWH2_01129 | -
rxn27766_c: Cytidylate Kinase | ATP + CMP + H+ <=> CDP + ADP | cytosol | 2.7.4.14, 2.7.4.25 | eel:EUBELI_01147 or bcel:BcellWH2_01537 | -
rxn32981_c: ATP:CDP phosphotransferase | ATP + CDP <=> ADP + CTP | cytosol | 2.7.4.6 | bcel:BcellWH2_04463 | -
rxn38060_c: CARBPSYN-RXN | H2CO3 + H2O + 2 ATP + L-Glutamine => Carbamoylphosphate + 2 ADP + Phosphate + L-Glutamate + 2 H+ | cytosol | 6.3.5.5 | bcel:BcellWH2_05274 or haxi:HAALTHF_04080n or bcel:BcellWH2_01885 or gwc:GWCH70_3255 or bcel:BcellWH2_05275 | -
rxn35448_c: ASPCARBTRANS-RXN | L-Aspartate + Carbamoylphosphate => Phosphate + H+ + N-Carbamoyl-L-aspartate | cytosol | 2.1.3.2 | bcel:BcellWH2_00056 or bcel:BcellWH2_00057 | -
rxn35449_c: Dihydroorotase | N-Carbamoyl-L-aspartate + H+ <=> H2O + S-Dihydroorotate | cytosol | 3.5.2.3 | bcel:BcellWH2_01028 | -
rxn01361_c: (S)-Dihydroorotate:Nad+ Oxidoreductase | S-Dihydroorotate + NAD <=> Orotate + NADH + H+ | cytosol | 1.3.1.14, 1.3.3.2 | tsu:Tresu_2513 or bis:DXK01_015835 | -
rxn38243_c: OPRT | PPi + H+ + Orotidylic acid <=> PRPP + Orotate | cytosol | 2.4.2.10 | bcel:BcellWH2_02144 | -
rxn38082_c: Dihydroorotate Dehydrogenase (Ambiguous) | O2 + S-Dihydroorotate => H2O2 + Orotate | cytosol | 1.3.3.1, 1.3.98.1 | bcel:BcellWH2_05077 or ldb:Ldb1530 | -
rxn38244_c: ODCase | Orotidylic acid + H+ => CO2 + UMP | cytosol | 4.1.1.23 | bis:DXK01_010085 | -
rxn19341_c: 2',3'-Cyclic UMP 3'-nucleotidohydrolase | 2',3'-Cyclic UMP + H2O <=> 3'-UMP + H+ | cytosol | 3.1.4.16 | bcel:BcellWH2_00693 | -
rxn17767_c: 3'-nucleotidase (3'-UMP) | H2O + 3'-UMP => Phosphate + Uridine | cytosol | 3.1.3.6 | bcel:BcellWH2_00693 | -
rxn19340_c: 2',3'-Cyclic CMP 3'-nucleotidohydrolase | 2',3'-Cyclic CMP + H2O <=> 3'-CMP + H+ | cytosol | 3.1.4.16 | bcel:BcellWH2_00693 | -
rxn17766_c: 3'-nucleotidase (3'-cMP) | H2O + 3'-CMP => Phosphate + Cytidine | cytosol | 3.1.3.6 | bcel:BcellWH2_00693 | -
rxn33550_c: ATP:UDP phosphotransferase | ATP + UDP <=> ADP + UTP | cytosol | 2.7.4.6 | bcel:BcellWH2_04463 | -
rxn33242_c: CTP synthase | H2O + ATP + L-Glutamine + UTP => ADP + Phosphate + L-Glutamate + CTP + 2 H+ | cytosol | 6.3.4.2 | hhm:BN341_18130 or bcel:BcellWH2_00565 | -
rxn32058_c: Utp:Ammonia Ligase (Adp-Forming) | ATP + NH3 + UTP => ADP + Phosphate + CTP + 2 H+ | cytosol | 6.3.4.2 | hhm:BN341_18130 or bcel:BcellWH2_00565 | -
rxn00107_c: Atp:2'-Deoxy-5-Hydroxymethylcytidine-5'-Diphosphate Phosphotransferase | 2'-Deoxy-5-hydroxymethylcytidine-5'-diphosphate + ATP <=> 2'-Deoxy-5-hydroxymethylcytidine-5'-triphosphate + ADP | cytosol | 2.7.4.6 | bcel:BcellWH2_04463 | -
rxn15049_c: Cytidine-5'-Monophosphate Phosphoribohydrolase | H2O + CMP <=> Cytosine + alpha-D-Ribose 5-phosphate | cytosol | 3.2.2.10 | mve:X875_5280 | -
rxn00717_c: Cytosine aminohydrolase | H2O + H+ + Cytosine => NH3 + Uracil | cytosol | 3.5.4.1 | loki:Lokiarch_40350 | -
rxn01025_c: 5-Methylcytosine aminohydrolase | 5-Methylcytosine + H2O + H+ <=> Thymine + NH3 | cytosol | 3.5.4.1 | loki:Lokiarch_40350 | -

Genes: dun:FDZ78_08885, afs:AFR_42125, bcel:BcellWH2_02041, bcel:BcellWH2_03932, bcel:BcellWH2_03712, ego:BBD34_12355, eel:EUBELI_01147, bcel:BcellWH2_01537, bcel:BcellWH2_03830, bcel:BcellWH2_05274, haxi:HAALTHF_04080n, bcel:BcellWH2_01885, gwc:GWCH70_3255, bcel:BcellWH2_05275, bcel:BcellWH2_04345, daf:Desaf_2502, mjd:JDM601_2244, myv:G155_13275, myn:MyAD_13165, tfa:BW733_11380, mmi:MMAR_2277, req:REQ_25220, riv:Riv7116_3851, bcel:BcellWH2_00718, bcel:BcellWH2_00717, apr:Apre_1700, bcel:BcellWH2_01612, bcel:BcellWH2_03708, tsu:Tresu_2513, bis:DXK01_015835, bcel:BcellWH2_03274, bcel:BcellWH2_01129, bcel:BcellWH2_01028, bcel:BcellWH2_04607, bcel:BcellWH2_01482, bcel:BcellWH2_04204, bis:DXK01_010085, bcel:BcellWH2_01522, hhm:BN341_18130, bcel:BcellWH2_00565, bcel:BcellWH2_02334, bun:Bun01g_36390, bcel:BcellWH2_02799, bcel:BcellWH2_00693, cfm:BJL90_04050, bcel:BcellWH2_02144, bcel:BcellWH2_04463, bcel:BcellWH2_05077, ldb:Ldb1530, mve:X875_5280, bcel:BcellWH2_00056, bcel:BcellWH2_00057, bcel:BcellWH2_05149, bcel:BcellWH2_03196, loki:Lokiarch_40350